Bifidobacterium_12 (cgj-tang/MAMBO_MCMC_run), a genome-scale metabolic model of an organism or community that the file does not name: subsystems with one or two reactions
The model file names no subsystems; reactions are grouped by the subsystem or pathway that their identifiers have in BiGG, VMH, KEGG or MetaCyc, so a group may be only a fragment of its pathway.

Taurine and hypotaurine metabolism
1. ATP:acetate phosphotransferase (rxn00225_c0), EC 2.7.2.1, 2.7.2.15
   ATP + Acetate + H+ <-> ADP + Acetylphosphate  (cytosol_0)
   Genes: kb|g.1371.peg.159
2. Acetyl-CoA:orthophosphate acetyltransferase (rxn00173_c0), EC 2.3.1.8
   Phosphate + Acetyl-CoA + H+ <-> CoA + Acetylphosphate  (cytosol_0)
   Genes: kb|g.1371.peg.361

Benzoate degradation
1. 4-Carboxymuconolactone carboxy-lyase (rxn02483_c0), EC 4.1.1.44
   H+ + 4-Carboxymuconolactone -> CO2 + 3-oxoadipate-enol-lactone  (cytosol_0)
   Genes: (kb|g.1371.peg.222) or (kb|g.1371.peg.474) or (kb|g.1371.peg.994)

Lipoic acid metabolism
1. ATP:lipoate adenylyltransferase (rxn07584_c0), EC 2.7.7.63
   ATP + H+ + Lipoate <-> PPi + Lipoyl-AMP  (cytosol_0)
   Genes: kb|g.1371.peg.176

pentose phosphate pathway (oxidative branch) I
1. D-Glucose-6-phosphate:NADP+ 1-oxoreductase (rxn00604_c0), EC 1.1.1.363, 1.1.1.49
   NADP + D-glucose-6-phosphate <-> NADPH + H+ + 6-phospho-D-glucono-1-5-lactone  (cytosol_0)
   Genes: kb|g.1371.peg.845

S-adenosyl-L-methionine cycle I
1. S-(5-deoxy-D-ribos-5-yl)-L-homocysteine homocysteine-lyase (rxn05958_c0), EC 4.4.1.21
   S-Ribosylhomocysteine -> Homocysteine + 4-5-dihydroxy-2-3-pentanedione  (cytosol_0)
   Genes: kb|g.1371.peg.1820

Methane metabolism
1. D-Fructose-1,6-bisphosphate D-glyceraldehyde-3-phosphate-lyase (rxn00786_c0), EC 4.1.2.13
   D-fructose-1,6-bisphosphate <-> Glycerone-phosphate + Glyceraldehyde3-phosphate  (cytosol_0)
   Genes: kb|g.1371.peg.1700

Aminobenzoate degradation
1. 4-Nitrophenyl phosphate phosphohydrolase (rxn02166_c0), EC 3.1.3.1, 3.1.3.2, 3.1.3.41
   H2O + 4-Nitrophenyl phosphate -> Phosphate + H+ + PNP  (cytosol_0)
   Genes: kb|g.1371.peg.1833

superpathway of chorismate metabolism
1. 1,4-dihydroxy-2-naphthoate octaprenyltransferase (rxn08333_c0), EC 2.5.1.74
   H+ + 1-4-Dihydroxy-2-naphthoate + Farnesylfarnesylgeraniol -> CO2 + PPi + 2-Demethylmenaquinol 8  (cytosol_0)
   Genes: kb|g.1371.peg.1902
2. GTP 7,8-8,9-dihydrolase (rxn00299_c0), EC 3.5.4.16
   H2O + GTP -> Formate + H+ + 7,8-Dihydroneopterin 3'-triphosphate  (cytosol_0)
   Genes: kb|g.1371.peg.1831

D-Alanine metabolism
1. L-Alanine racemase (rxn00283_c0), EC 5.1.1.1
   L-Alanine <-> D-Alanine  (cytosol_0)
   Genes: kb|g.1371.peg.1136
2. D-AlanineD-Alanine ligase (ADP-forming) (rxn00851_c0), EC 6.3.2.4
   ATP + 2 D-Alanine -> ADP + Phosphate + H+ + Ala-Ala  (cytosol_0)
   Genes: kb|g.1371.peg.1114

Inositol phosphate metabolism
1. myo-Inositol 4-phosphate phosphahydrolase (rxn00882_c0), EC 3.1.3.25
   H2O + Inositol 4-phosphate -> Phosphate + H+ + L-Inositol  (cytosol_0)
   Genes: kb|g.1371.peg.1475
2. myo-Inositol 1-phosphate phosphahydrolase (rxn00881_c0), EC 3.1.3.25
   H2O + Inositol 1-phosphate -> Phosphate + H+ + L-Inositol  (cytosol_0)
   Genes: kb|g.1371.peg.1475

Phenylalanine metabolism
1. acetaldehyde:NAD+ oxidoreductase (CoA-acetylating) (rxn00171_c0), EC 1.2.1.10
   NAD + CoA + Acetaldehyde <-> NADH + Acetyl-CoA + H+  (cytosol_0)
   Genes: kb|g.1371.peg.1063
2. L-Phenylalanine:2-oxoglutarate aminotransferase (rxn00493_c0), EC 2.6.1.1, 2.6.1.5, 2.6.1.57
   2-Oxoglutarate + L-Phenylalanine <-> L-Glutamate + Phenylpyruvate  (cytosol_0)
   Genes: (kb|g.1371.peg.1416) or ((kb|g.1371.peg.906) and unknown gene)

Glycerolipid metabolism
1. Glycerol:NAD+ oxidoreductase (rxn00763_c0), EC 1.1.1.-, 1.1.1.1, 1.1.1.21
   NAD + Glycerol <-> NADH + H+ + D-Glyceraldehyde  (cytosol_0)
   Genes: kb|g.1371.peg.1063

Butanoate metabolism
1. Acetoacetate:CoA ligase (AMP-forming) (rxn00988_c0), EC 6.2.1.16
   ATP + CoA + H+ + Acetoacetate -> PPi + AMP + Acetoacetyl-CoA  (cytosol_0)
   Genes: ((kb|g.1371.peg.234) or (kb|g.1371.peg.790) or (kb|g.1371.peg.591) or (kb|g.1371.peg.679)) and unknown gene

glycerol degradation I
1. glycerol transport in/out via diffusion reversible (rxn05581_c0)
   Glycerol [cytosol_0] <-> Glycerol [extracellular_0]
   Genes: kb|g.1371.peg.603

ophiobolin F biosynthesis
1. GGTT (rxn05287_c0), EC 2.5.1.81
   Isopentenyldiphosphate + Geranylgeranyl diphosphate -> PPi + pendp  (cytosol_0)
   Genes: kb|g.1371.peg.200

Fructose and mannose metabolism
1. D-Fructose 1-phosphate D-glyceraldehyde-3-phosphate-lyase (rxn01870_c0), EC 4.1.2.13
   D-fructose-1-phosphate <-> Glycerone-phosphate + D-Glyceraldehyde  (cytosol_0)
   Genes: kb|g.1371.peg.1700

ATP biosynthesis
1. ATP synthase (four protons for one ATP) (rxn10042_c0), EC 3.6.3.14, 7.1.2.2
   ADP [cytosol_0] + Phosphate [cytosol_0] + 4 H+ [extracellular_0] <-> H2O [cytosol_0] + ATP [cytosol_0] + 3 H+ [cytosol_0]
   Genes: (kb|g.1371.peg.905) and (kb|g.1371.peg.218) and (kb|g.1371.peg.818) and unknown gene and (kb|g.1371.peg.28) and (kb|g.1371.peg.170) and (kb|g.1371.peg.64) and (kb|g.1371.peg.734) and (kb|g.1371.peg.486)

long-chain fatty acid activation
1. fatty-acid--CoA ligase (octadecanoate) (rxn09449_c0), EC 6.2.1.3
   ATP + CoA + H+ + ocdca -> PPi + AMP + strcoa  (cytosol_0)
   Genes: (kb|g.1371.peg.234) or (kb|g.1371.peg.790) or (kb|g.1371.peg.591) or (kb|g.1371.peg.679)
2. fatty-acid--CoA ligase (tetradecanoate) (rxn05736_c0), EC 6.2.1.3
   ATP + CoA + H+ + Myristic acid -> PPi + AMP + Myristoyl-CoA  (cytosol_0)
   Genes: (kb|g.1371.peg.234) or (kb|g.1371.peg.790) or (kb|g.1371.peg.591) or (kb|g.1371.peg.679)

Butirosin and neomycin biosynthesis
1. FMNH2:NADP+ oxidoreductase (rxn03975_c0), EC 1.5.1.-, 1.5.1.29, 1.5.1.38
   NADPH + FMN + H+ -> NADP + FMNH2  (cytosol_0)
   Genes: kb|g.1371.peg.1509

superpathway of purine nucleotides de novo biosynthesis II
1. glycinamide ribonucleotide transformylase (rxn04783_c0), EC 2.1.2.-
   ATP + Formate + GAR -> ADP + Phosphate + H+ + N-Formyl-GAR  (cytosol_0)
   Genes: kb|g.1371.peg.1243

Nitrogen metabolism
1. Carbonic acid hydro-lyase (rxn00102_c0), EC 4.2.1.1
   H+ + H2CO3 <-> H2O + CO2  (cytosol_0)
   Genes: kb|g.1371.peg.1123
2. carbamate hydro-lyase (rxn05064_c0), EC 3.5.1.110, 4.2.1.104
   2 H+ + Carbamate <-> CO2 + NH3  (cytosol_0)
   Genes: unknown gene

Glyoxylate and dicarboxylate metabolism
1. 2-Phosphoglycolate phosphohydrolase (rxn00980_c0), EC 3.1.3.18
   H2O + 2-Phosphoglycolate -> Phosphate + H+ + Glycolate  (cytosol_0)
   Genes: kb|g.1371.peg.285

L-lysine biosynthesis I
1. L-Aspartate-4-semialdehyde hydro-lyase (adding pyruvate and (rxn01644_c0), EC 4.2.1.52
   Pyruvate + L-Aspartate4-semialdehyde -> 2 H2O + H+ + Dihydrodipicolinate  (cytosol_0)
   Genes: kb|g.1371.peg.414

Biotin metabolism
1. Biotin:CoA ligase (AMP-forming) (rxn00792_c0), EC 6.2.1.11, 6.3.4.10, 6.3.4.11
   PPi + Biotinyl-5-AMP -> ATP + H+ + BIOT  (cytosol_0)
   Genes: kb|g.1371.peg.1684

superpathway of histidine, purine, and pyrimidine biosynthesis
1. dihydoorotic acid dehydrogenase (quinone8) (rxn08335_c0), EC 1.3.3.1, 1.3.5.2
   S-Dihydroorotate + Ubiquinone-8 -> Orotate + Ubiquinol-8  (cytosol_0)
   Genes: ((kb|g.1371.peg.85) or (kb|g.1371.peg.1947)) or ((kb|g.1371.peg.412) and (kb|g.1371.peg.570))

aerobic respiration I (cytochrome c)
1. succinate dehydrogenase (irreversible) (rxn09272_c0), EC 1.3.5.1, 1.3.99.1
   Succinate + Ubiquinone-8 <-> Fumarate + Ubiquinol-8  (cytosol_0)
   Genes: ((kb|g.1371.peg.1101) and (kb|g.1371.peg.1253)) or (kb|g.1371.peg.1253)

enterobacterial common antigen biosynthesis
1. UDP-N-acetylglucosamine:undecaprenylphosphate N-acetylglucosamine -1-phosphate transferase (rxn08040_c0), EC 2.7.8.33
   UDP-N-acetylglucosamine + Undecaprenylphosphate <-> UMP + Undecaprenyl diphospho N-acetyl-glucosamine  (cytosol_0)
   Genes: kb|g.1371.peg.1122

rubber biosynthesis
1. Farnesyl diphosphate:Isopentenyl diphosphate farnesyl transferase (rxn03843_c0), EC 2.5.1.-
   Isopentenyldiphosphate + Farnesyldiphosphate -> PPi + trans,trans,cis-Geranylgeranyl diphosphate  (cytosol_0)
   Genes: kb|g.1371.peg.942

Carbon fixation pathways in prokaryotes
1. Succinate:(acceptor) oxidoreductase (rxn00288_c0), EC 1.3.99.1
   Fumarate + FADH2 -> FAD + Succinate  (cytosol_0)
   Genes: (kb|g.1371.peg.1101) and unknown gene and (kb|g.1371.peg.1253)

(aminomethyl)phosphonate degradation
1. Pyrophosphate phosphohydrolase (rxn00001_c0), EC 3.6.1.1
   H2O + PPi -> 2 Phosphate + 2 H+  (cytosol_0)
   Genes: kb|g.1371.peg.623

aminopropanol phosphate biosynthesis II
1. L-2-amino-3-oxobutanoate decarboxylation (spontaneous) (rxn02666_c0)
   H+ + L-2-Amino-acetoacetate -> CO2 + Aminoacetone  (cytosol_0)
   Genes: unknown gene

Tropane, piperidine and pyridine alkaloid biosynthesis
1. 2-Aminoadipate 6-semialdehyde (rxn01664_c0), EC 1.4.1.18
   2-Aminoadipate 6-semialdehyde -> H2O + H+ + delta1-Piperideine-6-L-carboxylate  (cytosol_0)
   Genes: unknown gene

Lysine degradation
1. 6-Amino-2-oxohexanoate cyclation (rxn02916_c0)
   2-Oxo-6-aminocaproate -> H2O + H+ + delta1-Piperideine-2-carboxylate  (cytosol_0)
   Genes: unknown gene

L-isoleucine degradation I
1. (S)-3-methyl-2-oxopentanoate:NAD+ 2-oxidoreductase (rxn02269_c0), EC 1.2.1.-, 1.2.1.25
   NAD + CoA + 3MOP -> NADH + CO2 + 2-Methylbutyryl-CoA  (cytosol_0)
   Genes: unknown gene

Lipid A-core biosynthesis (E. coli K-12)
1. heptosyltransferase I (LPS core synthesis) (rxn08710_c0), EC 2.4.-.-
   kdo2-lipid a + ADP-L-glycero-D-manno-heptose -> ADP + heptosyl-kdo2-lipidA  (cytosol_0)
   Genes: unknown gene
2. heptosyltransferase II (LPS core synthesis) (rxn08711_c0), EC 2.-.-.-
   ADP-L-glycero-D-manno-heptose + heptosyl-kdo2-lipidA -> ADP + heptosyl-heptosyl-kdo2-lipidA  (cytosol_0)
   Genes: unknown gene

D-arabinose degradation II
1. D-Arabinose ketol-isomerase (rxn01152_c0), EC 5.3.1.3
   D-Ribulose -> D-Arabinose  (cytosol_0)
   Genes: unknown gene

L-leucine degradation I
1. 4-Methyl-2-oxopentanoate:NAD+ oxidoreductase (rxn01207_c0), EC 1.2.1.25
   NAD + CoA + 4MOP -> NADH + CO2 + Isovaleryl-CoA  (cytosol_0)
   Genes: unknown gene